AGORA2 Ruminococcaceae nov ERR1022449: Aminosugar metabolism
Organism: Ruminococcaceae nov ERR1022449
8 reactions and 8 genes.

1. Hexosaminidase, EC 3.2.1.52
   N,N-diacetylchitobiose + Water <=> 2 N-acetyl-D-glucosamine  (cytosol)
   Genes: ERR1022449.contigs.RAST.CDS.2147

2. Glutamine-Fructose-6-Phosphate Transaminase, EC 2.6.1.16
   D-Fructose 6-phosphate + L-glutamine => D-Glucosamine 6-phosphate + L-glutamate  (cytosol)
   Genes: ERR1022449.contigs.RAST.CDS.1062

3. UDP-N-Acetylglucosamine Diphosphorylase, EC 2.7.7.23
   N-Acetyl-D-glucosamine 1-phosphate + proton + UTP => Diphosphate + UDP-N-acetyl-alpha-D-glucosamine(2-)  (cytosol)
   Genes: ERR1022449.contigs.RAST.CDS.1129 and ERR1022449.contigs.RAST.CDS.1129

4. UDP-N-acetylglucosamine 2-epimerase, EC 5.1.3.14
   UDP-N-acetyl-alpha-D-glucosamine(2-) <=> UDP-N-acetyl-D-mannosamine  (cytosol)
   Genes: ERR1022449.contigs.RAST.CDS.1120

5. beta-1,4-N-acetylmannosaminyltransferase, EC 2.4.1.187
   UDP-N-acetyl-D-mannosamine + Undecaprenyl diphospho N-acetyl-glucosamine <=> N-Acetyl-beta-D-mannosaminyl-1,4-N-acetyl-D- glucosaminyldiphosphoundecaprenol + proton + UDP  (cytosol)
   Genes: ERR1022449.contigs.RAST.CDS.2627

6. UDP-N-acetyl-D-glucosamine 2-epimerase (Hydrolysis), EC 3.2.1.183, 5.1.3.14, 5.1.3.7
   Water + UDP-N-acetyl-alpha-D-glucosamine(2-) <=> N-acetyl-D-mannosamine + proton + UDP  (cytosol)
   Genes: ERR1022449.contigs.RAST.CDS.1120

7. UDP-N-Acetylglucosamine 4-Epimerase, EC 5.1.3.7
   UDP-N-acetyl-alpha-D-glucosamine(2-) <=> UDP-N-acetyl-D-galactosamine(2-)  (cytosol)
   Genes: ERR1022449.contigs.RAST.CDS.1417

8. UDP-N-acetylglucosamine 1-carboxyvinyltransferase (EC 2.5.1.7)
   Phosphoenolpyruvate + UDP-N-acetyl-alpha-D-glucosamine(2-) <=> hydrogenphosphate + UDP-N-acetyl-3-O-(1-carboxyvinyl)-D-glucosamine  (cytosol)
   Genes: ERR1022449.contigs.RAST.CDS.1270 or ERR1022449.contigs.RAST.CDS.2599